Tryptophan metabolism in Yersinia pseudotuberculosis serotype O:1b (strain IP 31758)
Subsystem of Path2Models BMID000000141446, a genome-scale metabolic model of Yersinia pseudotuberculosis serotype O:1b (strain IP 31758). It holds 15 reactions and 12 genes.
The model assigns no subsystems; reactions are grouped by the KEGG pathway of their KEGG reaction, so a group may be only a fragment of its pathway. Arrows are two-way because the pipeline did not curate directions.

- H2O + crotonoyl-CoA(4-) <=> (S)-3-hydroxybutanoyl-CoA(4-) in the intracellular. (S)-3-Hydroxybutanoyl-CoA hydro-lyase (EC 4.2.1.-, 4.2.1.116, 4.2.1.17, 4.2.1.55), encoded by YpsIP31758_0283 or YpsIP31758_1400 or MetaCyc_GH71_2574_MONOMER. KEGG R03026.
- H(+) + NADH(2-) + acetoacetyl-CoA(4-) <=> (S)-3-hydroxybutanoyl-CoA(4-) + NAD(+) in the intracellular. (S)-3-Hydroxybutanoyl-CoA:NAD+ oxidoreductase (EC 1.1.1.157, 1.1.1.211, 1.1.1.35), encoded by YpsIP31758_0283 or YpsIP31758_1400. KEGG R01975.
- CoA + 2-oxoadipate(2-) + NAD(+) <=> NADH(2-) + CO(2) + glutaryl-CoA(5-) in the intracellular. 2-oxoadipate dehydrogenase complex (EC 1.2.1.52, 1.2.4.2, 1.8.1.4, 2.3.1.61), encoded by YpsIP31758_2881. KEGG R01933.
- H(+) + 5-hydroxy-L-kynurenine <=> CO(2) + 5-hydroxykynurenamine in the intracellular. 5-Hydroxykynurenamine decarboxy-lyase (EC 4.1.1.28), encoded by YpsIP31758_2788. KEGG R04909.
- H(+) + 5-hydroxy-L-tryptophan zwitterion <=> CO(2) + serotonin in the intracellular. 5-Hydroxy-L-tryptophan decarboxy-lyase (EC 4.1.1.28), encoded by YpsIP31758_2788 or MetaCyc_GH71_2851_MONOMER. KEGG R02701.
- H(+) + L-tryptophan zwitterion <=> CO(2) + tryptaminium in the intracellular. L-Tryptophan decarboxy-lyase (EC 4.1.1.28), encoded by YpsIP31758_2788 or MetaCyc_GH71_2851_MONOMER. KEGG R00685.
- dioxygen + L-tryptophan zwitterion <=> CO(2) + H2O + indole-3-acetamide in the intracellular. L-tryptophan:oxygen 2-oxidoreductase (decarboxylating) (EC 1.13.12.3), no gene assigned. KEGG R00679.
- H2O + indole-3-acetamide <=> NH4(+) + indole-3-acetate in the intracellular. Indole-3-acetamide amidohydrolase (EC 3.5.1.4), encoded by MetaCyc_GH71_3274_MONOMER. KEGG R03096.
- H2O + indole-3-acetaldehyde + NAD(+) <=> 2 H(+) + NADH(2-) + indole-3-acetate in the intracellular. Indole-3-acetaldehyde:NAD+ oxidoreductase (EC 1.2.1.3), encoded by YpsIP31758_1862 or MetaCyc_GH71_1907_MONOMER. KEGG R02678.
- 2 H(+) + NADH(2-) + (5-hydroxyindol-3-yl)acetate <=> (5-hydroxyindol-3-yl)acetaldehyde + H2O + NAD(+) in the intracellular. 5-Hydroxyindoleacetaldehyde:NAD+ oxidoreductase (EC 1.2.1.3), encoded by YpsIP31758_1862 or MetaCyc_GH71_1907_MONOMER. KEGG R04903.
- H(+) + (5-hydroxyindol-3-yl)acetate + hydrogen peroxide <=> (5-hydroxyindol-3-yl)acetaldehyde + H2O + dioxygen in the intracellular. 5-hydroxyindoleacetaldehyde:oxygen oxidoreductase (EC 1.2.3.1), encoded by YpsIP31758_1862. KEGG R04904.
- 2 H(+) + 2 hydrogen peroxide + 2 superoxide + Cinnavalininate <=> 2 3-hydroxyanthranilate + 4 dioxygen in the intracellular. R02670 (EC 1.11.1.21, 1.11.1.6), encoded by YpsIP31758_2776 or YpsIP31758_3254. KEGG R02670.
- indole-3-acetamide <=> indole-3-acetonitrile + H2O in the intracellular. Indole-3-acetamide hydro-lyase (EC 4.2.1.84), no gene assigned. KEGG R04020.
- H2O + quinolinate(2-) <=> cis,cis-2-amino-3-(3-oxoprop-1-enyl)but-2-enedioate in the intracellular. R04293, no gene assigned. KEGG R04293.
- 2-oxoglutarate + L-tryptophan zwitterion <=> 3-(indol-3-yl)pyruvate + L-glutamate in the intracellular. L-Tryptophan:2-oxoglutarate aminotransferase (EC 2.6.1.27), encoded by MetaCyc_GH71_2619_MONOMER. KEGG R00684.

Genes: YpsIP31758_0283, YpsIP31758_1400, MetaCyc_GH71_2574_MONOMER, YpsIP31758_2776, YpsIP31758_3254, YpsIP31758_2788, MetaCyc_GH71_2851_MONOMER, YpsIP31758_2881, YpsIP31758_1862, MetaCyc_GH71_1907_MONOMER, MetaCyc_GH71_3274_MONOMER, MetaCyc_GH71_2619_MONOMER